One subsystem of Path2Models BMID000000141084, a genome-scale metabolic model of Stackebrandtia nassauensis (strain DSM 44728 / NRRL B-16338 / NBRC 102104 / LLR-40K-21): 11 reactions and 18 genes.
The model assigns no subsystems; reactions are grouped by the KEGG pathway of their KEGG reaction, so a group may be only a fragment of its pathway. Arrows are two-way because the pipeline did not curate directions.

1. D-Ribulose-5-phosphate 3-epimerase, EC 5.1.3.1
   D-xylulose 5-phosphate(2-) <=> D-ribulose 5-phosphate(2-)  (intracellular)
   Genes: Snas_2592 or MetaCyc_GHHC_2614_MONOMER
   KEGG R01529

2. ATP:D-ribulose 5-phosphotransferase, EC 2.7.1.16, 2.7.1.47
   H(+) + D-ribulose 5-phosphate(2-) + ADP <=> ATP + D-Ribulose  (intracellular)
   Genes: Snas_2886
   KEGG R01526

3. L-Arabinose aldose-ketose-isomerase, EC 5.3.1.4
   L-arabinopyranose <=> L-Ribulose  (intracellular)
   Genes: Snas_2888 or Snas_3280
   KEGG R01761

4. ATP:L-ribulose 5-phosphotransferase, EC 2.7.1.16
   H(+) + ADP + L-ribulose 5-phosphate(2-) <=> L-Ribulose + ATP  (intracellular)
   Genes: Snas_2886
   KEGG R02439

5. L-ribulose-5-phosphate 4-epimerase, EC 5.1.3.4
   D-xylulose 5-phosphate(2-) <=> L-ribulose 5-phosphate(2-)  (intracellular)
   Genes: Snas_2887 or MetaCyc_GHHC_2913_MONOMER
   KEGG R05850

6. ATP:D-xylulose 5-phosphotransferase, EC 2.7.1.17
   H(+) + D-xylulose 5-phosphate(2-) + ADP <=> ATP + D-Xylulose  (intracellular)
   Genes: Snas_3125 or Snas_3253 or Snas_4064 or Snas_4068 or Snas_4080
   KEGG R01639

7. D-xylose aldose-ketose-isomerase, EC 5.3.1.5
   D-xylose <=> D-Xylulose  (intracellular)
   Genes: Snas_3254
   KEGG R01432

8. UTP:alpha-D-glucose-1-phosphate uridylyltransferase, EC 2.7.7.9
   H(+) + diphosphate(3-) + UDP-D-glucose(2-) <=> H(+) + UTP (3-) + alpha-D-glucose 1-phosphate(2-)  (intracellular)
   Genes: Snas_6321
   KEGG R00289

9. UDP-glucose:NAD+ 6-oxidoreductase, EC 1.1.1.22
   H2O + UDP-D-glucose(2-) + 2 NAD(+) <=> 3 H(+) + 2 NADH(2-) + UDP-alpha-D-glucuronate(3-)  (intracellular)
   Genes: Snas_5678 or MetaCyc_GHHC_5720_MONOMER
   KEGG R00286

10. ATP:L-xylulose 1-phosphotransferase, EC 2.7.1.5
   ATP + L-Xylulose <=> ADP + L-Xylulose 1-phosphate  (intracellular)
   Genes: Snas_3705
   KEGG R01902

11. 2,5-dioxopentanoate:NADP+ 5-oxidoreductase, EC 1.2.1.-, 1.2.1.26, 1.2.1.3
   H2O + NADP(+) + 2,5-dioxopentanoate <=> 2 H(+) + 2-oxoglutarate + NADPH  (intracellular)
   Genes: Snas_1782
   KEGG R00264

Genes: Snas_2592, MetaCyc_GHHC_2614_MONOMER, Snas_2888, Snas_3280, Snas_2886, Snas_2887, MetaCyc_GHHC_2913_MONOMER, Snas_3125, Snas_3253, Snas_4064, Snas_4068, Snas_4080, Snas_3254, Snas_6321, Snas_5678, MetaCyc_GHHC_5720_MONOMER, Snas_3705, Snas_1782

Subsystem: Pentose and glucuronate interconversions